Secondary Metabolites: Cysteine Biosynthesis from Serine (SMP0466297)

Organism: Bacteroides fluxus YIT 12057
Category: Metabolite Pathway / Metabolic
Propagated by homology from SMP0000993

Summary:
The pathway starts with a 3-phosphoglyceric acid interacting with an NAD driven D-3-phosphoglycerate dehydrogenase / α-ketoglutarate reductase resulting in an NADH, a hydrogen ion and a phosphohydroxypyruvic acid. This compound then interacts with an L-glutamic acid through a 3-phosphoserine aminotransferase / phosphohydroxythreonine aminotransferase resulting in a oxoglutaric acid and a DL-D-phosphoserine. The latter compound then interacts with a water molecule through a phosphoserine phosphatase resulting in a phosphate and an L-serine. The L-serine interacts with an acetyl-coa through a serine acetyltransferase resulting in a release of a Coenzyme A and a O-Acetylserine. The O-acetylserine then interacts with a hydrogen sulfide through a O-acetylserine sulfhydrylase A resulting in an acetic acid, a hydrogen ion and an L-cysteine